Arginine and proline metabolism - Legionella pneumophila subsp. pneumophila ATCC 43290 (serogroup 12)
KEGG pathway lpe00330
Organism: Legionella pneumophila subsp. pneumophila ATCC 43290 (serogroup 12) (Prokaryotes > Bacteria > other Gammaproteobacteria > Legionella)
Derived from the reference map by orthology, which does not show that the pathway is active here.
Class: Metabolism > Amino acid metabolism

Proline biosynthesis, glutamate => proline (module M00015, complete in this genome)
1. L-Glutamate => L-Glutamyl 5-phosphate. ATP + L-Glutamate <=> ADP + L-Glutamyl 5-phosphate (R00239, EC 2.7.2.11). Catalysed by glutamate 5-kinase: lp12_1548.
2. L-Glutamyl 5-phosphate => L-Glutamate 5-semialdehyde. L-Glutamate 5-semialdehyde + Orthophosphate + NADP+ <=> L-Glutamyl 5-phosphate + NADPH + H+ (R03313, EC 1.2.1.41). Catalysed by glutamate-5-semialdehyde dehydrogenase: lp12_1547.
3. L-Glutamate 5-semialdehyde <=> (S)-1-Pyrroline-5-carboxylate. L-Glutamate 5-semialdehyde <=> (S)-1-Pyrroline-5-carboxylate + H2O (R03314). Non-enzymatic.
4. (S)-1-Pyrroline-5-carboxylate <=> L-Proline. L-Proline + NADP+ <=> (S)-1-Pyrroline-5-carboxylate + NADPH + H+ (R01251, EC 1.5.1.2). Catalysed by pyrroline-5-carboxylate reductase: lp12_1956.

Proline degradation, proline => glutamate (module M00970, complete in this genome)
1. L-Proline => (S)-1-Pyrroline-5-carboxylate. L-Proline + Quinone <=> (S)-1-Pyrroline-5-carboxylate + Hydroquinone (R01253, EC 1.5.5.2). Catalysed by RHH-type transcriptional regulator, proline utilization regulon repressor / proline dehydrogenase / delta 1-pyrroline-5-carboxylate dehydrogenase: lp12_1634.
2. (S)-1-Pyrroline-5-carboxylate <=> L-Glutamate 5-semialdehyde. L-Glutamate 5-semialdehyde <=> (S)-1-Pyrroline-5-carboxylate + H2O (R03314). Non-enzymatic.
3. L-Glutamate 5-semialdehyde => L-Glutamate. L-Glutamate 5-semialdehyde + NADP+ + H2O <=> L-Glutamate + NADPH + H+ (R13148, EC 1.2.1.88). Catalysed by RHH-type transcriptional regulator, proline utilization regulon repressor / proline dehydrogenase / delta 1-pyrroline-5-carboxylate dehydrogenase: lp12_1634.

Arginine succinyltransferase pathway, arginine => glutamate (module M00879, partly present)
1. L-Arginine => N2-Succinyl-L-arginine. Succinyl-CoA + L-Arginine <=> CoA + N2-Succinyl-L-arginine (R00832, EC 2.3.1.109). Catalysed by arginine N-succinyltransferase: lp12_1644.
2. N2-Succinyl-L-arginine => N2-Succinyl-L-ornithine. N2-Succinyl-L-arginine + 2 H2O <=> N2-Succinyl-L-ornithine + CO2 + 2 Ammonia (R04189, EC 3.5.3.23). Catalysed by succinylarginine dihydrolase: lp12_1646.
3. N2-Succinyl-L-ornithine => N-Succinyl-L-glutamate 5-semialdehyde. Reaction R04217. No gene is listed for this step.
4. N-Succinyl-L-glutamate 5-semialdehyde => N-Succinyl-L-glutamate. N-Succinyl-L-glutamate 5-semialdehyde + NAD+ + H2O <=> N-Succinyl-L-glutamate + NADH + H+ (R05049, EC 1.2.1.71). Catalysed by succinylglutamic semialdehyde dehydrogenase: lp12_1645.
5. N-Succinyl-L-glutamate => L-Glutamate. Reaction R00411. No gene is listed for this step.

Further reactions
  L-Arginine => Agmatine. L-Arginine <=> Agmatine + CO2 (R00566, EC 4.1.1.19). Catalysed by arginine decarboxylase: lp12_0006.
  (S)-1-Pyrroline-5-carboxylate <=> L-Proline. L-Proline + NAD+ <=> (S)-1-Pyrroline-5-carboxylate + NADH + H+ (R01248, EC 1.5.1.2). Catalysed by pyrroline-5-carboxylate reductase: lp12_1956.
  4-Guanidinobutanamide => 4-Guanidinobutanoate. 4-Guanidinobutanamide + H2O <=> 4-Guanidinobutanoate + Ammonia (R03180, EC 3.5.1.4). Catalysed by amidase: lp12_2348, lp12_2842.
  Agmatine => N-Carbamoylputrescine. Agmatine + H2O <=> N-Carbamoylputrescine + Ammonia (R01416, EC 3.5.3.12). Catalysed by agmatine deiminase: lp12_0005.
  N-Carbamoylputrescine => Putrescine. N-Carbamoylputrescine + H2O <=> Putrescine + CO2 + Ammonia (R01152, EC 3.5.1.53). Catalysed by N-carbamoylputrescine amidase: lp12_0007.
  L-Glutamate 5-semialdehyde => L-Glutamate. L-Glutamate 5-semialdehyde + NAD+ + H2O <=> L-Glutamate + NADH + H+ (R00245, EC 1.2.1.88). Catalysed by RHH-type transcriptional regulator, proline utilization regulon repressor / proline dehydrogenase / delta 1-pyrroline-5-carboxylate dehydrogenase: lp12_1634.
  (S)-1-Pyrroline-5-carboxylate => L-Glutamate. (S)-1-Pyrroline-5-carboxylate + NAD+ + 2 H2O <=> L-Glutamate + NADH + H+ (R00707, EC 1.2.1.88). Catalysed by RHH-type transcriptional regulator, proline utilization regulon repressor / proline dehydrogenase / delta 1-pyrroline-5-carboxylate dehydrogenase: lp12_1634.
  L-1-Pyrroline-3-hydroxy-5-carboxylate => Hydroxyproline. Hydroxyproline + NAD+ <=> L-1-Pyrroline-3-hydroxy-5-carboxylate + NADH + H+ (R03291, EC 1.5.1.2). Catalysed by pyrroline-5-carboxylate reductase: lp12_1956.
  L-1-Pyrroline-3-hydroxy-5-carboxylate => Hydroxyproline. Hydroxyproline + NADP+ <=> L-1-Pyrroline-3-hydroxy-5-carboxylate + NADPH + H+ (R03293, EC 1.5.1.2). Catalysed by pyrroline-5-carboxylate reductase: lp12_1956.
  L-4-Hydroxyglutamate semialdehyde => L-erythro-4-Hydroxyglutamate. L-erythro-4-Hydroxyglutamate + NADH + H+ <=> L-4-Hydroxyglutamate semialdehyde + NAD+ + H2O (R05051, EC 1.2.1.88). Catalysed by RHH-type transcriptional regulator, proline utilization regulon repressor / proline dehydrogenase / delta 1-pyrroline-5-carboxylate dehydrogenase: lp12_1634.
  L-erythro-4-Hydroxyglutamate => (4R)-4-Hydroxy-2-oxoglutarate. L-erythro-4-Hydroxyglutamate + 2-Oxoglutarate <=> (4R)-4-Hydroxy-2-oxoglutarate + L-Glutamate (R05052, EC 2.6.1.1). Catalysed by aspartate aminotransferase: lp12_0071, lp12_2525.
  L-erythro-4-Hydroxyglutamate => (4R)-4-Hydroxy-2-oxoglutarate. D-Aspartate + (4R)-4-Hydroxy-2-oxoglutarate <=> Oxaloacetate + L-erythro-4-Hydroxyglutamate (R05053, EC 2.6.1.21). Catalysed by D-alanine transaminase: lp12_1448.
  L-1-Pyrroline-3-hydroxy-5-carboxylate => L-erythro-4-Hydroxyglutamate. L-1-Pyrroline-3-hydroxy-5-carboxylate + NAD+ + 2 H2O <=> L-erythro-4-Hydroxyglutamate + NADH + H+ (R04444, EC 1.2.1.88). Catalysed by RHH-type transcriptional regulator, proline utilization regulon repressor / proline dehydrogenase / delta 1-pyrroline-5-carboxylate dehydrogenase: lp12_1634.
  L-1-Pyrroline-3-hydroxy-5-carboxylate => L-erythro-4-Hydroxyglutamate. L-1-Pyrroline-3-hydroxy-5-carboxylate + NADP+ + 2 H2O <=> L-erythro-4-Hydroxyglutamate + NADPH + H+ (R04445, EC 1.2.1.88). Catalysed by RHH-type transcriptional regulator, proline utilization regulon repressor / proline dehydrogenase / delta 1-pyrroline-5-carboxylate dehydrogenase: lp12_1634.
  Peptide => L-Proline. Peptide + H2O <=> L-Proline + Peptide (R00135, EC 3.4.11.5). Catalysed by proline iminopeptidase: lp12_1782.

Modules complete in this genome
  Proline biosynthesis, glutamate => proline (M00015)
  Proline degradation, proline => glutamate (M00970)
